One subsystem of SRR9220393.asm1 (Gibbons-Lab/2021_microbiome_course_data), a genome-scale metabolic model of an organism or community that the file does not name: 3 reactions and 3 genes.
The model file names no subsystems; reactions are grouped by the subsystem or pathway that their identifiers have in BiGG, VMH, KEGG or MetaCyc, so a group may be only a fragment of its pathway.

- H2O + O2 + Phenethylamine -> Hydrogen peroxide + Ammonium + Phenylacetaldehyde in the cytosol. Phenethylamine oxidase (EC 1.4.3.21, 1.4.3.22, 1.4.3.4, 1.4.3.6), no gene assigned. Rhea 25265, 25266; KEGG R02613; MetaNetX MNXR102461.
- Flavin adenine dinucleotide oxidized + H2O + D-phenylalanine + 2 H+ -> Flavin adenine dinucleotide reduced + Ammonium + Phenylpyruvate in the cytosol. D Amino acid dehydrogenase  phe D, encoded by k141_15_21.
- O2 + Phenylpyruvate -> 2-Hydroxyphenylacetate + CO2 in the cytosol. Phenylpyruvate:oxygen oxidoreductase (hydroxylating,decarboxylating) (EC 1.13.11.27), encoded by k141_18_7 or k141_61_81. Rhea 31107, 31108; KEGG R01372; MetaNetX MNXR126511.

Genes: k141_15_21, k141_18_7, k141_61_81

Subsystem: Phenylalanine metabolism